B. uniformis ATCC 8492 (complicatedZ/CGP): superpathway of chorismate metabolism
Organism: an organism or community that the file does not name
3 reactions and 3 genes.
The model file names no subsystems; reactions are grouped by the subsystem or pathway that their identifiers have in BiGG, VMH, KEGG or MetaCyc, so a group may be only a fragment of its pathway.

1. 1,4-dihydroxy-2-naphthoate octaprenyltransferase (rxn08333_c0), EC 2.5.1.74
   1-4-Dihydroxy-2-naphthoate + Farnesylfarnesylgeraniol → CO2 + PPi + 2-Demethylmenaquinol 8  (cytosol)
   Genes: FBBAKNMD_02197

2. S-adenosylmethione:2-demthylmenaquinole methyltransferase (menaquinone 8) (rxn08130_c0), EC 2.1.1.163
   S-Adenosyl-L-methionine + 2-Demethylmenaquinol 8 ⇌ S-Adenosyl-homocysteine + H+ + Menaquinol 8  (cytosol)
   Genes: FBBAKNMD_03689

3. GTP 7,8-8,9-dihydrolase (rxn00299_c0), EC 3.5.4.16
   H2O + GTP → Formate + H+ + 7,8-Dihydroneopterin 3'-triphosphate  (cytosol)
   Genes: FBBAKNMD_01021

Genes: FBBAKNMD_02197, FBBAKNMD_01021, FBBAKNMD_03689